1950450.0 (lanl/friendlyNets): ubiquinol-8 biosynthesis (eukaryotic)
Organism: Bacteroidales bacterium UBA2716
3 reactions.
The model file names no subsystems; reactions are grouped by the subsystem or pathway that their identifiers have in BiGG, VMH, KEGG or MetaCyc, so a group may be only a fragment of its pathway.

- NADPH + O2 + H+ + 3-Octaprenyl-4-hydroxybenzoate -> 3,4-dihydroxy-5-all-trans-octaprenylbenzoate + H2O + NADP in the cytosol. RXN-9277 (EC 1.14.13.-), no gene assigned.
- S-Adenosyl-L-methionine + 3,4-dihydroxy-5-all-trans-octaprenylbenzoate -> S-Adenosyl-homocysteine + H+ + 3-(3,7,11,15,19,23-octamethyltetracosa-2,6,10,14,18,22-hexaenyl) -4-hydroxy-5-methoxy-benzoic acid in the cytosol. 3-octaprenyl-4,5-dihydroxybenzoate methyltransferase (EC 2.1.1.114), no gene assigned.
- 3-(3,7,11,15,19,23-octamethyltetracosa-2,6,10,14,18,22-hexaenyl) -4-hydroxy-5-methoxy-benzoic acid + H+ -> CO2 + 2-Octaprenyl-6-methoxyphenol in the cytosol. RXN-9283 (EC 4.1.1.-), no gene assigned.